# Mycolic acid biosynthesis - Burkholderia pseudomallei NAU35A-3
KEGG pathway bpsa00074
Organism: Burkholderia pseudomallei NAU35A-3 (Prokaryotes > Bacteria > Betaproteobacteria > Burkholderia)
The steps and any description are KEGG's general ones. This genome's genes are matched to them by orthology.
Class: Metabolism > Lipid metabolism

Reactions
- Malonyl-CoA + Acyl-carrier protein => Malonyl-[acyl-carrier protein]. Malonyl-CoA + Acyl-carrier protein <=> CoA + Malonyl-[acyl-carrier protein] (R01626, EC 2.3.1.39). Catalysed by [acyl-carrier-protein] S-malonyltransferase: fabD (BBU_3117), mdcH (BBU_859).
- Apo-[acyl-carrier protein] => Acyl-carrier protein. CoA + Apo-[acyl-carrier protein] <=> Adenosine 3',5'-bisphosphate + Acyl-carrier protein (R01625, EC 2.7.8.7). Catalysed by holo-[acyl-carrier protein] synthase: acpS (BBU_3133).

Other genes on the map
- acpP (BBU_3119): acyl carrier protein [K02078]
